Isoquinoline alkaloid biosynthesis in Saccharothrix espanaensis (strain ATCC 51144 / DSM 44229 / JCM 9112 / NBRC 15066 / NRRL 15764)
Subsystem of Path2Models BMID000000142616, a genome-scale metabolic model of Saccharothrix espanaensis (strain ATCC 51144 / DSM 44229 / JCM 9112 / NBRC 15066 / NRRL 15764). It holds 3 reactions and 6 genes.
The model assigns no subsystems; reactions are grouped by the KEGG pathway of their KEGG reaction, so a group may be only a fragment of its pathway. Arrows are two-way because the pipeline did not curate directions.

1. 4-(2-Aminoethyl)-1,2-benzenediol:oxygen oxidoreductase(deaminating)(flavin-containing) (MNXR222_i), EC 1.4.3.21, 1.4.3.4, 1.4.3.6, 1.4.9.2
   H2O + dopamine + dioxygen <=> 3,4-dihydroxyphenylacetaldehyde + NH4(+) + hydrogen peroxide  (intracellular)
   Genes: BN6_47800 or BN6_59250 or BN6_34440

2. L-Tyrosine:oxygen oxidoreductase (deaminating) (MNXR14134_i), EC 1.4.3.2
   H(+) + H2O + dioxygen + L-tyrosine zwitterion <=> H(+) + NH4(+) + 3-(4-hydroxyphenyl)pyruvate + hydrogen peroxide  (intracellular)
   Genes: BN6_01860 or BN6_09630 or BN6_68610

3. L-tyrosine:2-oxoglutarate aminotransferase (MNXR32524_i), EC 2.6.1.1, 2.6.1.5, 2.6.1.57, 2.6.1.9
   2-oxoglutarate + L-tyrosine zwitterion <=> 3-(4-hydroxyphenyl)pyruvate + L-glutamate  (intracellular)
   Genes: BN6_01860 or BN6_09630 or BN6_68610